A KEGG organism pathway
Organism: Archangium gephyra (Prokaryotes > Bacteria > Myxococcota > Archangium) (part 7 of 9)
The steps and any description are KEGG's general ones. This genome's genes are matched to them by orthology.

Further reactions:
  Prunasin <=> Amygdalin. Prunasin + D-Glucose <=> Amygdalin + H2O (R02985, EC 3.2.1.21). Catalysed by beta-glucosidase: AA314_02838, AA314_03477, AA314_08720; beta-glucosidase: AA314_02734, AA314_04458, AA314_09200.
  Quercetin <=> Isoquercitrin. Isoquercitrin + H2O <=> Quercetin + beta-D-Glucose (R13065, EC 3.2.1.21). Catalysed by beta-glucosidase: AA314_02838, AA314_03477, AA314_08720; beta-glucosidase: AA314_02734, AA314_04458, AA314_09200.
  Ferulate <=> Feruloyl-CoA. Ferulate + CoA + ATP <=> Feruloyl-CoA + Products of ATP breakdown (R05744, EC 6.2.1.34). Catalysed by trans-feruloyl-CoA synthase: AA314_00862, AA314_00888.
  Itaconate <=> Itaconyl-CoA. ATP + Itaconate + CoA <=> ADP + Orthophosphate + Itaconyl-CoA (R02404, EC 6.2.1.5). Catalysed by succinyl-CoA synthetase alpha subunit: AA314_05045; succinyl-CoA synthetase beta subunit: AA314_05044.
  2-Aminomuconate <=> gamma-Oxalocrotonate. 2-Aminomuconate + H2O <=> gamma-Oxalocrotonate + Ammonia (R03887, EC 3.5.99.5). Catalysed by 2-aminomuconate deaminase: AA314_01333.
  Glycerone phosphate <=> Methylglyoxal. Glycerone phosphate <=> Methylglyoxal + Orthophosphate (R01016, EC 4.2.3.3). Catalysed by methylglyoxal synthase: AA314_06086.
  D-Fructose 6-phosphate <=> D-Fructose 1,6-bisphosphate. Diphosphate + D-Fructose 6-phosphate <=> Orthophosphate + D-Fructose 1,6-bisphosphate (R00764, EC 2.7.1.90). Catalysed by ATP-dependent phosphofructokinase / diphosphate-dependent phosphofructokinase: AA314_02492, AA314_08997.
  GTP <=> GMP. GTP + H2O <=> GMP + Diphosphate (R00426, EC 3.6.1.9). Catalysed by nucleoside triphosphate diphosphatase: AA314_04193.
  GTP <=> Guanosine 3'-diphosphate 5'-triphosphate. ATP + GTP <=> AMP + Guanosine 3'-diphosphate 5'-triphosphate (R00429, EC 2.7.6.5). Catalysed by GTP diphosphokinase / guanosine-3',5'-bis(diphosphate) 3'-diphosphatase: AA314_06342.
  Guanosine 3'-diphosphate 5'-triphosphate <=> Guanosine 3',5'-bis(diphosphate). Guanosine 3'-diphosphate 5'-triphosphate + H2O <=> Guanosine 3',5'-bis(diphosphate) + Orthophosphate (R03409, EC 3.6.1.11, 3.6.1.40). Catalysed by exopolyphosphatase / guanosine-5'-triphosphate,3'-diphosphate pyrophosphatase: AA314_02797, AA314_08251, AA314_08896.
  Guanosine 3',5'-bis(diphosphate) <=> GDP. Guanosine 3',5'-bis(diphosphate) + H2O <=> GDP + Diphosphate (R00336, EC 3.1.7.2). Catalysed by GTP diphosphokinase / guanosine-3',5'-bis(diphosphate) 3'-diphosphatase: AA314_06342.
  GDP <=> GTP. GTP + Pyruvate <=> GDP + Phosphoenolpyruvate (R00430, EC 2.7.1.40). Catalysed by pyruvate kinase: AA314_05011, AA314_08837.
  GTP <=> 3',5'-Cyclic GMP. GTP <=> 3',5'-Cyclic GMP + Diphosphate (R00434, EC 4.6.1.1). Catalysed by adenylate cyclase: AA314_00197, AA314_00573, AA314_00692, AA314_01847, AA314_02364, AA314_04025, AA314_05427, AA314_05777, AA314_06189, AA314_06393, AA314_06925, AA314_06932, AA314_07403, AA314_07546, AA314_08633, AA314_09242, AA314_09374, AA314_09375.
  Guanine <=> GMP. GMP + Diphosphate <=> Guanine + 5-Phospho-alpha-D-ribose 1-diphosphate (R01229, EC 2.4.2.8). Catalysed by hypoxanthine phosphoribosyltransferase: AA314_03778.
  Xanthine <=> Xanthosine 5'-phosphate. Xanthosine 5'-phosphate + Diphosphate <=> Xanthine + 5-Phospho-alpha-D-ribose 1-diphosphate (R02142, EC 2.4.2.8). Catalysed by hypoxanthine phosphoribosyltransferase: AA314_03778.
  Xanthosine 5'-phosphate <=> Xanthosine. Xanthosine 5'-phosphate + H2O <=> Xanthosine + Orthophosphate (R02719, EC 3.1.3.5). Catalysed by 5'-nucleotidase: AA314_03550, AA314_09055, AA314_09508; 5'/3'-nucleotidase: AA314_02336, AA314_04456; 5'-nucleotidase / UDP-sugar diphosphatase: AA314_00107, AA314_03512, AA314_04046, AA314_04612.
  Xanthosine <=> Xanthine. Xanthosine + Orthophosphate <=> Xanthine + alpha-D-Ribose 1-phosphate (R02297, EC 2.4.2.1). Catalysed by purine-nucleoside phosphorylase: AA314_08529.
  dGTP <=> dGMP. dGTP + H2O <=> dGMP + Diphosphate (R01855, EC 3.6.1.-). Catalysed by XTP/dITP diphosphohydrolase: AA314_03358, AA314_06977.
  dGTP <=> Deoxyguanosine. dGTP + H2O <=> Deoxyguanosine + Triphosphate (R01856, EC 3.1.5.1). Catalysed by dGTPase: AA314_00074.
  Deoxyguanosine <=> dGMP. dGMP + H2O <=> Deoxyguanosine + Orthophosphate (R01968, EC 3.1.3.5). Catalysed by 5'-nucleotidase: AA314_03550, AA314_09055, AA314_09508; 5'/3'-nucleotidase: AA314_02336, AA314_04456; 5'-nucleotidase / UDP-sugar diphosphatase: AA314_00107, AA314_03512, AA314_04046, AA314_04612.
  Deoxyguanosine <=> Guanine. Deoxyguanosine + Orthophosphate <=> Guanine + 2-Deoxy-D-ribose 1-phosphate (R01969, EC 2.4.2.1). Catalysed by purine-nucleoside phosphorylase: AA314_08529.
  Dihydrofolate <=> Folate. Dihydrofolate + NAD+ <=> Folate + NADH + H+ (R02235, EC 1.5.1.3). Catalysed by dihydrofolate reductase: AA314_08608.
  Folate <=> Tetrahydrofolate. Tetrahydrofolate + 2 NAD+ <=> Folate + 2 NADH + 2 H+ (R00937, EC 1.5.1.3). Catalysed by dihydrofolate reductase: AA314_08608.
  Folinic acid <=> 5,10-Methenyltetrahydrofolate. ATP + Folinic acid + H+ <=> ADP + Orthophosphate + 5,10-Methenyltetrahydrofolate (R02301, EC 6.3.3.2). Catalysed by 5-formyltetrahydrofolate cyclo-ligase: AA314_06688.
  Tetrahydrofolate <=> 10-Formyltetrahydrofolate. L-Methionyl-tRNA + 10-Formyltetrahydrofolate <=> Tetrahydrofolate + N-Formylmethionyl-tRNA (R03940, EC 2.1.2.9). Catalysed by methionyl-tRNA formyltransferase: AA314_02777, AA314_09026.
  Tetrahydrofolate <=> 5,10-Methenyltetrahydrofolate. 5'-Phosphoribosylglycinamide + 5,10-Methenyltetrahydrofolate + H2O <=> 5'-Phosphoribosyl-N-formylglycinamide + Tetrahydrofolate (R04326, EC 2.1.2.2). Catalysed by phosphoribosylglycinamide formyltransferase 1: AA314_06955.
  Folate <=> Tetrahydrofolate. Tetrahydrofolate + 2 NADP+ <=> Folate + 2 NADPH + 2 H+ (R00940, EC 1.5.1.3). Catalysed by dihydrofolate reductase: AA314_08608.
  Dihydrofolate <=> Folate. Dihydrofolate + NADP+ <=> Folate + NADPH + H+ (R02236, EC 1.5.1.3). Catalysed by dihydrofolate reductase: AA314_08608.
  L-Methionine <=> Methanethiol. O-Acetyl-L-homoserine + Methanethiol <=> L-Methionine + Acetate (R00651, EC 2.5.1.49). Catalysed by O-acetylhomoserine (thiol)-lyase: AA314_08532.
  Thiosulfate <=> Sulfite. Thiosulfate + Cyanide ion <=> Sulfite + Thiocyanate (R01931, EC 2.8.1.1). Catalysed by thiosulfate/3-mercaptopyruvate sulfurtransferase: AA314_06502; thiosulfate sulfurtransferase: AA314_00850.
  Sulfate <=> Adenylyl sulfate. ADP + Sulfate <=> Orthophosphate + Adenylyl sulfate (R00530, EC 2.7.7.5). Catalysed by sulfate adenylyltransferase (ADP) / ATP adenylyltransferase: AA314_03452.
  Adenylyl sulfate <=> P1,P4-Bis(5'-adenosyl)tetraphosphate. Adenylyl sulfate + ATP <=> Sulfate + P1,P4-Bis(5'-adenosyl)tetraphosphate (R01618, EC 2.7.7.53). Catalysed by sulfate adenylyltransferase (ADP) / ATP adenylyltransferase: AA314_03452.
  AMP <=> Adenosine. ATP + Adenosine <=> ADP + AMP (R00185, EC 2.7.1.20). Catalysed by adenosine kinase: AA314_02162.
  Adenosine <=> Adenine. Adenosine + Orthophosphate <=> Adenine + alpha-D-Ribose 1-phosphate (R01561, EC 2.4.2.1). Catalysed by purine-nucleoside phosphorylase: AA314_08529; purine-nucleoside/S-methyl-5'-thioadenosine phosphorylase / adenosine deaminase: AA314_06669.
  AMP <=> Adenine. AMP + Diphosphate <=> Adenine + 5-Phospho-alpha-D-ribose 1-diphosphate (R00190, EC 2.4.2.7). Catalysed by adenine phosphoribosyltransferase: AA314_03517.
  P1,P4-Bis(5'-adenosyl)tetraphosphate <=> ADP. ADP + ATP <=> Orthophosphate + P1,P4-Bis(5'-adenosyl)tetraphosphate (R00126, EC 2.7.7.53). Catalysed by sulfate adenylyltransferase (ADP) / ATP adenylyltransferase: AA314_03452.
  ATP <=> AMP. ATP + H2O <=> AMP + Diphosphate (R00087, EC 3.6.1.9). Catalysed by nucleoside triphosphate diphosphatase: AA314_04193.
  ATP <=> 3',5'-Cyclic AMP. ATP <=> 3',5'-Cyclic AMP + Diphosphate (R00089, EC 4.6.1.1). Catalysed by adenylate cyclase: AA314_00197, AA314_00573, AA314_00692, AA314_01847, AA314_02364, AA314_04025, AA314_05427, AA314_05777, AA314_06189, AA314_06393, AA314_06925, AA314_06932, AA314_07403, AA314_07546, AA314_08633, AA314_09242, AA314_09374, AA314_09375.
  3',5'-Cyclic AMP <=> AMP. 3',5'-Cyclic AMP + H2O <=> AMP (R00191, EC 3.1.4.53). Catalysed by 3',5'-cyclic-AMP phosphodiesterase: AA314_04082, AA314_04766.
  dATP <=> dADP. dATP + Pyruvate <=> dADP + Phosphoenolpyruvate (R01138, EC 2.7.1.40). Catalysed by pyruvate kinase: AA314_05011, AA314_08837.
  dADP <=> dAMP. ATP + dAMP <=> ADP + dADP (R01547, EC 2.7.4.3). Catalysed by adenylate kinase: AA314_04750.
  dAMP <=> Deoxyadenosine. dAMP + H2O <=> Deoxyadenosine + Orthophosphate (R02088, EC 3.1.3.5). Catalysed by 5'-nucleotidase: AA314_03550, AA314_09055, AA314_09508; 5'/3'-nucleotidase: AA314_02336, AA314_04456; 5'-nucleotidase / UDP-sugar diphosphatase: AA314_00107, AA314_03512, AA314_04046, AA314_04612.
  Deoxyadenosine <=> Deoxyinosine. Deoxyadenosine + H2O <=> Deoxyinosine + Ammonia (R02556, EC 3.5.4.4). Catalysed by adenosine deaminase: AA314_03045, AA314_06638.
  Deoxyadenosine <=> Adenine. Deoxyadenosine + Orthophosphate <=> Adenine + 2-Deoxy-D-ribose 1-phosphate (R02557, EC 2.4.2.1). Catalysed by purine-nucleoside phosphorylase: AA314_08529.
  dAMP <=> Deoxyadenosine. ATP + Deoxyadenosine <=> ADP + dAMP (R02089, EC 2.7.1.76). Catalysed by deoxyadenosine/deoxycytidine kinase: AA314_04762, AA314_07189.
  L-Methionine <=> Methanethiol. L-Methionine + H2O <=> Methanethiol + Ammonia + 2-Oxobutanoate (R00654, EC 4.4.1.11). Catalysed by methionine-gamma-lyase: AA314_06846.
  L-Methionine <=> L-Methionine S-oxide. L-Methionine + Thioredoxin disulfide + H2O <=> L-Methionine S-oxide + Thioredoxin (R02025, EC 1.8.4.14). Catalysed by L-methionine (R)-S-oxide reductase: AA314_05975.
  Cob(I)yrinate a,c diamide <=> Adenosyl cobyrinate a,c diamide. Cob(I)yrinate a,c diamide + ATP <=> Adenosyl cobyrinate a,c diamide + Triphosphate (R05220, EC 2.5.1.17). Catalysed by cob(I)alamin adenosyltransferase: AA314_08606.
  1-(5'-Phosphoribosyl)-5-amino-4-imidazolecarboxamide <=> 5-Amino-4-imidazolecarboxyamide. 1-(5'-Phosphoribosyl)-5-amino-4-imidazolecarboxamide + Diphosphate <=> 5-Amino-4-imidazolecarboxyamide + 5-Phospho-alpha-D-ribose 1-diphosphate (R04378, EC 2.4.2.7). Catalysed by adenine phosphoribosyltransferase: AA314_03517.
  Hypoxanthine <=> Deoxyinosine. Deoxyinosine + Orthophosphate <=> Hypoxanthine + 2-Deoxy-D-ribose 1-phosphate (R02748, EC 2.4.2.1). Catalysed by purine-nucleoside phosphorylase: AA314_08529.
  IMP <=> Hypoxanthine. IMP + Diphosphate <=> Hypoxanthine + 5-Phospho-alpha-D-ribose 1-diphosphate (R01132, EC 2.4.2.8). Catalysed by hypoxanthine phosphoribosyltransferase: AA314_03778.
  IMP <=> GMP. IMP + Ammonia + NADP+ <=> GMP + NADPH + H+ (R01134, EC 1.7.1.7). Catalysed by GMP reductase: AA314_05512.
  all-trans-Neurosporene <=> Chloroxanthin. all-trans-Neurosporene + H2O <=> Chloroxanthin (R07532, EC 4.2.1.131). Catalysed by carotenoid 1,2-hydratase: AA314_01870.
  Spheroidene <=> Hydroxyspheroidene. Spheroidene + H2O <=> Hydroxyspheroidene (R07536, EC 4.2.1.131). Catalysed by carotenoid 1,2-hydratase: AA314_01870.
  Spheroidenone <=> Hydroxyspheroidenone. Spheroidenone + H2O <=> Hydroxyspheroidenone (R07539, EC 4.2.1.131). Catalysed by carotenoid 1,2-hydratase: AA314_01870.
  Dimethylallyl diphosphate <=> tRNA containing 6-isopentenyladenosine. Dimethylallyl diphosphate + tRNA adenine <=> Diphosphate + tRNA containing 6-isopentenyladenosine (R01122, EC 2.5.1.75). Catalysed by tRNA dimethylallyltransferase: AA314_05347.
  3-Methyl-2-oxobutanoic acid <=> L-Valine. L-Valine + Pyruvate <=> 3-Methyl-2-oxobutanoic acid + L-Alanine (R01215, EC 2.6.1.66). Catalysed by alanine-synthesizing transaminase: AA314_01786, AA314_02523.
  3-Methyl-2-oxobutanoic acid <=> [Dihydrolipoyllysine-residue (2-methylpropanoyl)transferase] S-(2-methylpropanoyl)dihydrolipoyllysine. 3-Methyl-2-oxobutanoic acid + Enzyme N6-(lipoyl)lysine <=> [Dihydrolipoyllysine-residue (2-methylpropanoyl)transferase] S-(2-methylpropanoyl)dihydrolipoyllysine + CO2 (R01701, EC 1.2.4.4). Catalysed by 2-oxoisovalerate dehydrogenase E1 component subunit alpha: AA314_04379; 2-oxoisovalerate dehydrogenase E1 component subunit beta: AA314_04378.
  2-Oxobutanoate <=> 2-(alpha-Hydroxypropyl)thiamine diphosphate. 2-Oxobutanoate + Thiamin diphosphate <=> 2-(alpha-Hydroxypropyl)thiamine diphosphate + CO2 (R10996, EC 1.2.4.4). Catalysed by 2-oxoisovalerate dehydrogenase E1 component subunit alpha: AA314_04379; 2-oxoisovalerate dehydrogenase E1 component subunit beta: AA314_04378.
  2-(alpha-Hydroxypropyl)thiamine diphosphate <=> Enzyme N6-(S-propyldihydrolipoyl)lysine. 2-(alpha-Hydroxypropyl)thiamine diphosphate + Enzyme N6-(lipoyl)lysine <=> Enzyme N6-(S-propyldihydrolipoyl)lysine + Thiamin diphosphate (R10997, EC 1.2.4.4). Catalysed by 2-oxoisovalerate dehydrogenase E1 component subunit alpha: AA314_04379; 2-oxoisovalerate dehydrogenase E1 component subunit beta: AA314_04378.
  (S)-3-Methyl-2-oxopentanoic acid <=> [Dihydrolipoyllysine-residue (2-methylpropanoyl)transferase] S-(2-methylbutanoyl)dihydrolipoyllysine. (S)-3-Methyl-2-oxopentanoic acid + Enzyme N6-(lipoyl)lysine <=> [Dihydrolipoyllysine-residue (2-methylpropanoyl)transferase] S-(2-methylbutanoyl)dihydrolipoyllysine + CO2 (R04225, EC 1.2.4.4). Catalysed by 2-oxoisovalerate dehydrogenase E1 component subunit alpha: AA314_04379; 2-oxoisovalerate dehydrogenase E1 component subunit beta: AA314_04378.
  D-Fructose <=> D-Fructose 6-phosphate. ATP + D-Fructose <=> ADP + D-Fructose 6-phosphate (R00760, EC 2.7.1.4). Catalysed by fructokinase: AA314_00349, AA314_06541.
  D-Fructose 1-phosphate <=> Glycerone phosphate. D-Fructose 1-phosphate <=> Glycerone phosphate + D-Glyceraldehyde (R02568, EC 4.1.2.13). Catalysed by fructose-bisphosphate aldolase, class I: AA314_05358.
  D-Fructose 1-phosphate <=> D-Fructose 1,6-bisphosphate. ATP + D-Fructose 1-phosphate <=> ADP + D-Fructose 1,6-bisphosphate (R13203, EC 2.7.1.56). Catalysed by 1-phosphofructokinase: AA314_07024.
  D-Mannose <=> D-Mannose 6-phosphate. Protein N(pi)-phospho-L-histidine + D-Mannose <=> Protein histidine + D-Mannose 6-phosphate (R02630, EC 2.7.1.191). Catalysed by mannose PTS system EIIA component: AA314_09231; mannose PTS system EIID component: AA314_09228.
  D-Fructose <=> D-Fructose 1-phosphate. Protein N(pi)-phospho-L-histidine + D-Fructose <=> Protein histidine + D-Fructose 1-phosphate (R03232, EC 2.7.1.202). Catalysed by fructose PTS system EIIBC or EIIC component: AA314_07023.
  alpha-D-Glucose <=> beta-D-Glucose (R01602, EC 5.1.3.3). Catalysed by aldose 1-epimerase: AA314_07750.
  beta-D-Glucose <=> beta-D-Glucose 6-phosphate. ATP + beta-D-Glucose <=> ADP + beta-D-Glucose 6-phosphate (R01600, EC 2.7.1.2). Catalysed by glucokinase: AA314_09172.
  beta-D-Glucose <=> beta-D-Glucose 6-phosphate. Polyphosphate + beta-D-Glucose <=> Polyphosphate + beta-D-Glucose 6-phosphate (R02187, EC 2.7.1.63). Catalysed by polyphosphate glucokinase: AA314_02575.
  CTP <=> CMP. CTP + H2O <=> CMP + Diphosphate (R00515, EC 3.6.1.9, 3.6.1.-). Catalysed by nucleoside triphosphate diphosphatase: AA314_04193; nucleoside triphosphate pyrophosphatase: AA314_07126.
  CMP <=> Cytidine. CMP + H2O <=> Cytidine + Orthophosphate (R00511, EC 3.1.3.5). Catalysed by 5'-nucleotidase: AA314_03550, AA314_09055, AA314_09508; 5'/3'-nucleotidase: AA314_02336, AA314_04456; 5'-nucleotidase / UDP-sugar diphosphatase: AA314_00107, AA314_03512, AA314_04046, AA314_04612.
  Cytidine <=> Uridine. Cytidine + H2O <=> Uridine + Ammonia (R01878, EC 3.5.4.5). Catalysed by cytidine deaminase: AA314_08176.
  Uracil <=> Pseudouridine 5'-phosphate. Uracil + D-Ribose 5-phosphate <=> Pseudouridine 5'-phosphate + H2O (R01055, EC 4.2.1.70). Catalysed by pseudouridylate synthase: AA314_04767.
  Cytidine <=> Cytosine. Cytidine + Orthophosphate <=> Cytosine + alpha-D-Ribose 1-phosphate (R02296, EC 2.4.2.2). Catalysed by pyrimidine-nucleoside phosphorylase: AA314_08178.
  CMP <=> Cytidine. ATP + Cytidine <=> ADP + CMP (R00513, EC 2.7.1.48). Catalysed by uridine kinase: AA314_06060.
  CMP <=> Cytidine. UTP + Cytidine <=> UDP + CMP (R00516). Catalysed by uridine kinase: AA314_06060.
  CMP <=> Cytidine. GTP + Cytidine <=> GDP + CMP (R00517, EC 2.7.1.48). Catalysed by uridine kinase: AA314_06060.
  CMP <=> Cytidine. dATP + Cytidine <=> dADP + CMP (R01548). Catalysed by uridine kinase: AA314_06060.
  CMP <=> Cytidine. dGTP + Cytidine <=> dGDP + CMP (R02091). Catalysed by uridine kinase: AA314_06060.
  CMP <=> Cytidine. dCTP + Cytidine <=> dCDP + CMP (R02371). Catalysed by uridine kinase: AA314_06060.
  CMP <=> Cytidine. dUTP + Cytidine <=> dUDP + CMP (R02372). Catalysed by uridine kinase: AA314_06060.
  CDP <=> CMP. ATP + CMP <=> ADP + CDP (R00512, EC 2.7.4.25). Catalysed by CMP/dCMP kinase: AA314_05976.
  dUDP <=> dUMP. ATP + dUMP <=> ADP + dUDP (R02098, EC 2.7.4.9). Catalysed by dTMP kinase: AA314_04826, AA314_07207.
  dUMP <=> dCMP. dCMP + H2O <=> dUMP + Ammonia (R01663, EC 3.5.4.12). Catalysed by dCMP deaminase: AA314_05985.
  L-Lysine <=> (3S)-3,6-Diaminohexanoate (R00461, EC 5.4.3.2). Catalysed by lysine 2,3-aminomutase: AA314_04239, AA314_04240, AA314_07042.
  (3S)-3,6-Diaminohexanoate <=> (3S,5S)-3,5-Diaminohexanoate (R03275, EC 5.4.3.3). Catalysed by beta-lysine 5,6-aminomutase alpha subunit: AA314_04546; beta-lysine 5,6-aminomutase beta subunit: AA314_04548.
  (3S,5S)-3,5-Diaminohexanoate <=> (S)-5-Amino-3-oxohexanoic acid. (3S,5S)-3,5-Diaminohexanoate + H2O + NAD+ <=> (S)-5-Amino-3-oxohexanoic acid + Ammonia + NADH + H+ (R03349, EC 1.4.1.11). Catalysed by L-erythro-3,5-diaminohexanoate dehydrogenase: AA314_04545.
  (S)-5-Amino-3-oxohexanoic acid <=> L-3-Aminobutyryl-CoA. (S)-5-Amino-3-oxohexanoic acid + Acetyl-CoA <=> L-3-Aminobutyryl-CoA + Acetoacetate (R10564, EC 2.3.1.247). Catalysed by 3-keto-5-aminohexanoate cleavage enzyme: AA314_04550, AA314_06943.
  L-3-Aminobutyryl-CoA <=> Crotonoyl-CoA. L-3-Aminobutyryl-CoA <=> Crotonoyl-CoA + Ammonia (R03030, EC 4.3.1.14). Catalysed by 3-aminobutyryl-CoA ammonia-lyase: AA314_04549.
  D-Proline <=> 1-Pyrroline-2-carboxylate. D-Proline + Oxygen <=> 1-Pyrroline-2-carboxylate + Hydrogen peroxide (R02894, EC 1.4.3.3). Catalysed by D-amino-acid oxidase: AA314_08395.
  D-Lysine <=> (2R,5S)-2,5-Diaminohexanoate (R02852, EC 5.4.3.3). Catalysed by beta-lysine 5,6-aminomutase alpha subunit: AA314_04546; beta-lysine 5,6-aminomutase beta subunit: AA314_04548.
  L-Serine <=> Dehydroalanine. L-Serine <=> Dehydroalanine + H2O (R00590, EC 4.3.1.17). Catalysed by L-serine dehydratase: AA314_06999; L-serine/L-threonine ammonia-lyase: AA314_08580.
  L-Serine <=> L-Cysteine. L-Serine + Hydrogen sulfide <=> L-Cysteine + H2O (R00891, EC 4.2.1.22). Catalysed by cystathionine beta-synthase: AA314_07914, AA314_09277.
  L-Serine <=> 5,10-Methylenetetrahydromethanopterin. L-Serine + 5,6,7,8-Tetrahydromethanopterin <=> 5,10-Methylenetetrahydromethanopterin + Glycine + H2O (R09099, EC 2.1.2.1). Catalysed by glycine hydroxymethyltransferase: AA314_04148.
  Chitin <=> N-Acetyl-D-glucosamine. Chitin + H2O <=> N-Acetyl-D-glucosamine + Chitin (R01206, EC 3.2.1.14). Catalysed by chitinase: AA314_01339, AA314_05226.
  N-Acetyl-D-glucosamine <=> N-Acetyl-alpha-D-glucosamine 1-phosphate. N-Acetyl-D-glucosamine + ATP <=> N-Acetyl-alpha-D-glucosamine 1-phosphate + ADP (R08968, EC 2.7.1.162, 2.7.1.-). Catalysed by N-acetylmuramate 1-kinase: AA314_07913.
  Chitin <=> Chitobiose. Chitin + H2O <=> Chitobiose + Chitin (R02334, EC 3.2.1.14). Catalysed by chitinase: AA314_01339, AA314_05226.
  Chitobiose <=> N-Acetyl-D-glucosamine. Chitobiose + H2O <=> 2 N-Acetyl-D-glucosamine (R00022, EC 3.2.1.52). Catalysed by beta-N-acetylhexosaminidase: AA314_00014, AA314_02241, AA314_09292, AA314_10118.
  Uroporphyrinogen I <=> Coproporphyrinogen I. Uroporphyrinogen I <=> Coproporphyrinogen I + 4 CO2 (R04972, EC 4.1.1.37). Catalysed by uroporphyrinogen decarboxylase: AA314_03496.
  Heme <=> Heme O. Heme + H2O + trans,trans-Farnesyl diphosphate <=> Heme O + Diphosphate (R07411, EC 2.5.1.141). Catalysed by heme o synthase: AA314_03559.
  Heme O <=> Heme A. Heme O + H2O + 2 Acceptor <=> Heme A + 2 Reduced acceptor (R07412, EC 1.17.99.9). Catalysed by heme a synthase: AA314_01544.
  Heme <=> Biliverdin. Heme + 6 Reduced ferredoxin + 3 Oxygen + 6 H+ <=> Biliverdin + Fe2+ + CO + 6 Oxidized ferredoxin + 3 H2O (R11579, EC 1.14.15.20). Catalysed by heme oxygenase (biliverdin-producing, ferredoxin): AA314_03146.
  Hydroxyproline <=> L-1-Pyrroline-3-hydroxy-5-carboxylate. Hydroxyproline + NAD+ <=> L-1-Pyrroline-3-hydroxy-5-carboxylate + NADH + H+ (R03291, EC 1.5.1.2). Catalysed by pyrroline-5-carboxylate reductase: AA314_06523.
  Hydroxyproline <=> L-1-Pyrroline-3-hydroxy-5-carboxylate. Hydroxyproline + NADP+ <=> L-1-Pyrroline-3-hydroxy-5-carboxylate + NADPH + H+ (R03293, EC 1.5.1.2). Catalysed by pyrroline-5-carboxylate reductase: AA314_06523.
  alpha-D-Ribose 1-phosphate <=> D-Ribose 5-phosphate (R01057, EC 5.4.2.2). Catalysed by phosphoglucomutase: AA314_00268; phosphomannomutase / phosphoglucomutase: AA314_09174.
  UMP <=> UTP. UTP + H2O <=> UMP + Diphosphate (R00662, EC 3.6.1.9, 3.6.1.-). Catalysed by nucleoside triphosphate diphosphatase: AA314_04193; nucleoside triphosphate pyrophosphatase: AA314_07126.
  UMP <=> Uridine. UMP + H2O <=> Uridine + Orthophosphate (R00963, EC 3.1.3.5). Catalysed by 5'-nucleotidase: AA314_03550, AA314_09055, AA314_09508; 5'/3'-nucleotidase: AA314_02336, AA314_04456; 5'-nucleotidase / UDP-sugar diphosphatase: AA314_00107, AA314_03512, AA314_04046, AA314_04612.
  UMP <=> Uracil. UMP + Diphosphate <=> Uracil + 5-Phospho-alpha-D-ribose 1-diphosphate (R00966, EC 2.4.2.9). Catalysed by uracil phosphoribosyltransferase: AA314_01300, AA314_03777.
  UMP <=> Uridine. UTP + Uridine <=> UDP + UMP (R00967). Catalysed by uridine kinase: AA314_06060.
  UMP <=> Uridine. GTP + Uridine <=> GDP + UMP (R00968, EC 2.7.1.48). Catalysed by uridine kinase: AA314_06060.
  UMP <=> Uridine. ITP + Uridine <=> IDP + UMP (R00970). Catalysed by uridine kinase: AA314_06060.
  UMP <=> Uridine. dGTP + Uridine <=> dGDP + UMP (R01880). Catalysed by uridine kinase: AA314_06060.
  UMP <=> Uridine. dTTP + Uridine <=> dTDP + UMP (R02097). Catalysed by uridine kinase: AA314_06060.
  UMP <=> Uridine. dCTP + Uridine <=> dCDP + UMP (R02327). Catalysed by uridine kinase: AA314_06060.
  UMP <=> Uridine. dUTP + Uridine <=> dUDP + UMP (R02332). Catalysed by uridine kinase: AA314_06060.
  Thiamin diphosphate <=> Thiamin monophosphate. Thiamin diphosphate + H2O <=> Thiamin monophosphate + Orthophosphate (R00615, EC 3.6.1.-). Catalysed by ribosome biogenesis GTPase / thiamine phosphate phosphatase: AA314_02344, AA314_07669.
  Thiamin diphosphate <=> Thiamin triphosphate. Thiamin diphosphate + ADP <=> Thiamin triphosphate + AMP (R11319, EC 2.7.4.3). Catalysed by adenylate kinase: AA314_04750.
  1-Phosphatidyl-D-myo-inositol <=> Inositol 1-phosphate. 1-Phosphatidyl-D-myo-inositol + H2O <=> Inositol 1-phosphate + 1,2-Diacyl-sn-glycerol (R03332, EC 3.1.4.3, 4.6.1.13). Catalysed by phospholipase C: AA314_03133; 1-phosphatidylinositol phosphodiesterase: AA314_07683.
  Inositol 1-phosphate <=> myo-Inositol. Inositol 1-phosphate + H2O <=> myo-Inositol + Orthophosphate (R01185, EC 3.1.3.25). Catalysed by myo-inositol-1(or 4)-monophosphatase: AA314_03195.
  Menaquinone <=> Menaquinol. Menaquinone + H+ + NADH <=> Menaquinol + NAD+ (R02964, EC 1.6.5.2). Catalysed by NAD(P)H dehydrogenase (quinone): AA314_00487, AA314_04856.
  4-Hydroxybenzaldehyde <=> 4-Cresol. 4-Cresol + 4 Oxidized azurin + H2O <=> 4-Hydroxybenzaldehyde + 4 Reduced azurin + 4 H+ (R02675, EC 1.17.9.1). Catalysed by 4-cresol dehydrogenase (hydroxylating) flavoprotein subunit: AA314_01948.
  2-Polyprenyl-6-methoxy-1,4-benzoquinone <=> 2-Polyprenyl-3-methyl-6-methoxy-1,4-benzoquinone. 2-Polyprenyl-6-methoxy-1,4-benzoquinone + S-Adenosyl-L-methionine <=> 2-Polyprenyl-3-methyl-6-methoxy-1,4-benzoquinone + S-Adenosyl-L-homocysteine (R08774). Catalysed by demethylmenaquinone methyltransferase / 2-methoxy-6-polyprenyl-1,4-benzoquinol methylase: AA314_00425, AA314_05022.
  Links Ubiquinol and Ubiquinone. 2 Ubiquinol + Oxygen + 4 H+ <=> 2 Ubiquinone + 2 H2O + 4 H+ (R11325, EC 7.1.1.7). Catalysed by cytochrome bd ubiquinol oxidase subunit I: AA314_09674; cytochrome bd ubiquinol oxidase subunit II: AA314_09673.
  meso-2,6-Diaminoheptanedioate <=> UDP-N-acetylmuramoyl-L-alanyl-gamma-D-glutamyl-meso-2,6-diaminopimelate. ATP + UDP-N-acetylmuramoyl-L-alanyl-D-glutamate + meso-2,6-Diaminoheptanedioate <=> ADP + Orthophosphate + UDP-N-acetylmuramoyl-L-alanyl-gamma-D-glutamyl-meso-2,6-diaminopimelate (R02788, EC 6.3.2.13). Catalysed by UDP-N-acetylmuramoyl-L-alanyl-D-glutamate--2,6-diaminopimelate ligase: AA314_08013.
  UDP-N-acetylmuramoyl-L-alanyl-gamma-D-glutamyl-meso-2,6-diaminopimelate <=> UDP-N-acetylmuramoyl-L-alanyl-D-glutamyl-6-carboxy-L-lysyl-D-alanyl-D-alanine. ATP + UDP-N-acetylmuramoyl-L-alanyl-gamma-D-glutamyl-meso-2,6-diaminopimelate + D-Alanyl-D-alanine <=> ADP + Orthophosphate + UDP-N-acetylmuramoyl-L-alanyl-D-glutamyl-6-carboxy-L-lysyl-D-alanyl-D-alanine (R04617, EC 6.3.2.10). Catalysed by UDP-N-acetylmuramoyl-tripeptide--D-alanyl-D-alanine ligase: AA314_08012.
  UDP-N-acetylmuramoyl-L-alanyl-D-glutamyl-6-carboxy-L-lysyl-D-alanyl-D-alanine <=> Undecaprenyl-diphospho-N-acetylmuramoyl-L-alanyl-D-glutamyl-meso-2,6-diaminopimeloyl-D-alanyl-D-alanine. UDP-N-acetylmuramoyl-L-alanyl-D-glutamyl-6-carboxy-L-lysyl-D-alanyl-D-alanine + di-trans,poly-cis-Undecaprenyl phosphate <=> UMP + Undecaprenyl-diphospho-N-acetylmuramoyl-L-alanyl-D-glutamyl-meso-2,6-diaminopimeloyl-D-alanyl-D-alanine (R05630, EC 2.7.8.13). Catalysed by phospho-N-acetylmuramoyl-pentapeptide-transferase: AA314_08011.
  Undecaprenyl-diphospho-N-acetylmuramoyl-L-alanyl-D-glutamyl-meso-2,6-diaminopimeloyl-D-alanyl-D-alanine <=> Undecaprenyl-diphospho-N-acetylmuramoyl-(N-acetylglucosamine)-L-alanyl-D-glutamyl-meso-2,6-diaminopimeloyl-D-alanyl-D-alanine. Undecaprenyl-diphospho-N-acetylmuramoyl-L-alanyl-D-glutamyl-meso-2,6-diaminopimeloyl-D-alanyl-D-alanine + UDP-N-acetyl-alpha-D-glucosamine <=> Undecaprenyl-diphospho-N-acetylmuramoyl-(N-acetylglucosamine)-L-alanyl-D-glutamyl-meso-2,6-diaminopimeloyl-D-alanyl-D-alanine + UDP (R05032, EC 2.4.1.227). Catalysed by UDP-N-acetylglucosamine--N-acetylmuramyl-(pentapeptide) pyrophosphoryl-undecaprenol N-acetylglucosamine transferase: AA314_08008.
  UDP-glucose <=> D-Glucose 1-phosphate. UDP-glucose + H2O <=> UMP + D-Glucose 1-phosphate (R00287, EC 3.6.1.9). Catalysed by nucleoside triphosphate diphosphatase: AA314_04193.
  Sucrose <=> D-Glucose + D-Fructose. Sucrose + H2O <=> D-Fructose + D-Glucose (R00801, EC 3.2.1.20). Catalysed by alpha-glucosidase: AA314_03000.
  D-Glucose + ADP-glucose <=> alpha,alpha-Trehalose. ADP-glucose + D-Glucose <=> alpha,alpha-Trehalose + ADP (R08946, EC 2.4.1.245). Catalysed by trehalose synthase: AA314_01726.
  alpha,alpha-Trehalose <=> D-Glucose. alpha,alpha-Trehalose + H2O <=> 2 D-Glucose (R00010, EC 3.2.1.28). Catalysed by alpha,alpha-trehalase: AA314_05289, AA314_05803.
  UDP-glucose <=> alpha,alpha'-Trehalose 6-phosphate. UDP-glucose + alpha-D-Glucose 6-phosphate <=> UDP + alpha,alpha'-Trehalose 6-phosphate (R02737, EC 2.4.1.15). Catalysed by trehalose 6-phosphate synthase/phosphatase: AA314_02485.
  alpha,alpha'-Trehalose 6-phosphate <=> alpha,alpha-Trehalose. alpha,alpha'-Trehalose 6-phosphate + H2O <=> alpha,alpha-Trehalose + Orthophosphate (R02778, EC 3.1.3.12). Catalysed by trehalose 6-phosphate phosphatase: AA314_00677; trehalose 6-phosphate synthase/phosphatase: AA314_02485.
  Cellobiose <=> D-Glucose. Cellobiose + H2O <=> 2 D-Glucose (R00306, EC 3.2.1.21). Catalysed by beta-glucosidase: AA314_02838, AA314_03477, AA314_08720; beta-glucosidase: AA314_02734, AA314_04458, AA314_09200.
  Cellodextrin <=> Cellobiose. Cellodextrin + (n-2) H2O <=> (n-2) D-Glucose + Cellobiose (R02887, EC 3.2.1.21). Catalysed by beta-glucosidase: AA314_02838, AA314_03477, AA314_08720; beta-glucosidase: AA314_02734, AA314_04458, AA314_09200.
  beta-D-Glucoside <=> D-Glucose. beta-D-Glucoside + H2O <=> D-Glucose + ROH (R03527, EC 3.2.1.21). Catalysed by beta-glucosidase: AA314_02838, AA314_03477, AA314_08720; beta-glucosidase: AA314_02734, AA314_04458, AA314_09200.

This pathway is Metabolic pathways - Archangium gephyra.
KEGG pathway age01100
